37734.92 (emmamglass/PATHGENN): Butanoate metabolism
Organism: Enterococcus casseliflavus
4 reactions and 3 genes.
The model file names no subsystems; reactions are grouped by the subsystem or pathway that their identifiers have in BiGG, VMH, KEGG or MetaCyc, so a group may be only a fragment of its pathway.
The model names genes by KEGG entries, such as ecas:ECBG_01601. These are probably homologs, not this organism's own genes.

1. butanal dehydrogenase (rxn34627_c), EC 1.2.1.10, 1.2.1.57, 1.2.1.87
   Butanal + NAD + CoA <-> Butyryl-CoA + NADH + H+  (cytosol)
   Genes: ecas:ECBG_01601

2. rxn02527 (rxn02527_c), EC 1.1.1.-
   NADH + H+ + Butanal <-> n-Butanol + NAD  (cytosol)
   Genes: ega:AL523_06330

3. ENZRXN-201-RXN (rxn19673_c), EC 1.1.1.-
   NADPH + H+ + Butanal <-> NADP + n-Butanol  (cytosol)
   Genes: ega:AL523_06330

4. (S)-2-Hydroxy-2-Methyl-3-Oxobutanoate Carboxy-Lyase (rxn15383_c), EC 4.1.1.5
   H+ + (2S)-2-hydroxy-2-methyl-3-oxobutanoate -> (-)-acetoin + CO2  (cytosol)
   Genes: ega:AL523_05970

Genes: ecas:ECBG_01601, ega:AL523_06330, ega:AL523_05970